Cardiolipin Biosynthesis CL(8:0/12:0/a-17:0/25:0) (SMP0227289)

Organism: Homo sapiens
Category: Metabolite Pathway / Metabolic

Summary:
Cardiolipin (CL) is an important component of the inner mitochondrial membrane where it constitutes about 20% of the total lipid composition. It is essential for the optimal function of numerous enzymes that are involved in mitochondrial energy metabolism (Wikipedia). Cardiolipin biosynthesis occurs mainly in the mitochondria, but there also exists an alternative synthesis route for CDP-diacylglycerol that takes place in the endoplasmic reticulum. This second route may supplement this pathway. All membrane-localized enzymes are coloured dark green in the image. First, dihydroxyacetone phosphate (or glycerone phosphate) from glycolysis is used by the cytosolic enzyme glycerol-3-phosphate dehydrogenase [NAD(+)] to synthesize sn-glycerol 3-phosphate. Second, the mitochondrial outer membrane enzyme glycerol-3-phosphate acyltransferase esterifies an acyl-group to the sn-1 position of sn-glycerol 3-phosphate to form 1-acyl-sn-glycerol 3-phosphate (lysophosphatidic acid or LPA). Third, the enzyme 1-acyl-sn-glycerol-3-phosphate acyltransferase converts LPA into phosphatidic acid (PA or 1,2-diacyl-sn-glycerol 3-phosphate) by esterifying an acyl-group to the sn-2 position of the glycerol backbone. PA is then transferred to the inner mitochondrial membrane to continue cardiolipin synthesis. Fourth, magnesium-dependent phosphatidate cytidylyltransferase catalyzes the conversion of PA into CDP-diacylglycerol. Fifth, CDP-diacylglycerol--glycerol-3-phosphate 3-phosphatidyltransferase synthesizes phosphatidylglycerophosphate (PGP). Sixth, phosphatidylglycerophosphatase and protein-tyrosine phosphatase dephosphorylates PGP to form phosphatidylglycerol (PG). Last, cardiolipin synthase catalyzes the synthesis of cardiolipin by transferring a phosphatidyl group from a second CDP-diacylglycerol to PG. It requires a divalent metal cation cofactor.

References:
PMID 16678169, PMID 21173190, PMID 22409430, PMID 18238778, PMID 24549054, PMID 7772607, PMID 14702039, PMID 17974005